One subsystem of SRR9205717.asm1 (Gibbons-Lab/2021_microbiome_course_data), a genome-scale metabolic model of an organism or community that the file does not name: 27 reactions and 21 genes.
The model file names no subsystems; reactions are grouped by the subsystem or pathway that their identifiers have in BiGG, VMH, KEGG or MetaCyc, so a group may be only a fragment of its pathway.

1. Acireductone dioxygenase, EC 1.13.11.54
   1,2-Dihydroxy-5-(methylthio)pent-1-en-3-one + O2 -> 4-Methylthio-2-oxobutanoate + Formate + H+  (cytosol)

2. Methionine transaminase, EC 2.6.1.5, 2.6.1.57
   4-Methylthio-2-oxobutanoate + L-Glutamate <-> 2-Oxoglutarate + H+ + L-Methionine  (cytosol)
   Genes: k141_72_6 or k141_95_110

3. Methionine adenosyltransferase, EC 2.5.1.6
   ATP + H2O + L-Methionine -> S-Adenosyl-L-methionine + Phosphate + Diphosphate  (cytosol)
   Genes: k141_119_117 or (k141_119_117 and k141_130_16)

4. Cytosine 5 methyltransferase, EC 2.1.1.37
   S-Adenosyl-L-methionine + Cytosine <-> 5-Methylcytosine + S-Adenosyl-L-homocysteine + H+  (cytosol)

5. S-adenosylhomocysteine nucleosidase, EC 3.2.2.9
   S-Adenosyl-L-homocysteine + H2O -> Adenine + S-Ribosyl-L-homocysteine  (cytosol)
   Genes: k141_65_118

6. Adenosylhomocysteinase, EC 3.3.1.1
   S-Adenosyl-L-homocysteine + H2O <-> Adenosine + L-Homocysteine  (cytosol)
   Genes: k141_8_405

7. Cystathionine beta synthase, EC 4.2.1.22
   L-Homocysteine + L-Serine -> L-Cystathionine + H2O  (cytosol)
   Genes: k141_8_120 or k141_99_9

8. Cystathionine g lyase, EC 4.4.1.1
   L-Cystathionine + H2O -> 2-Oxobutanoate + L-Cysteine + Ammonium  (cytosol)
   Genes: k141_101_15 or k141_104_28

9. Metb1 (rev), EC 2.5.1.48
   O Acetyl L homoserine + L-Cysteine <-> Acetate + L-Cystathionine + H+  (cytosol)
   Genes: k141_104_28 or k141_131_4

10. HCYSS2
   Acetate + H+ + L-Homocysteine + Sulfite + Oxidized thioredoxin -> O Acetyl L homoserine + Reduced thioredoxin + Thiosulfate  (cytosol)
   Genes: k141_101_15

11. O acetylhomoserine  thiol  lyase, EC 2.5.1.49
   O Acetyl L homoserine + Methanethiol -> Acetate + H+ + L-Methionine  (cytosol)
   Genes: k141_101_15 or (k141_131_4 and k141_99_9)

12. Methionine g lyase, EC 4.4.1.11
   H2O + L-Methionine -> 2-Oxobutanoate + Methanethiol + Ammonium  (cytosol)
   Genes: k141_101_15

13. Methionine oxidation (spontaneous)
   Hydrogen peroxide + L-Methionine -> H2O + L-Methionine Sulfoxide  (cytosol)
   Genes: none (spontaneous)

14. L-methionine-S-oxide reductase, EC 1.8.4.13, 1.8.4.14
   L-Methionine Sulfoxide + Reduced thioredoxin -> H2O + L-Methionine + Oxidized thioredoxin  (cytosol)
   Genes: k141_101_120 or k141_8_42 or (k141_101_120 and k141_12_20) or (k141_101_120 and k141_8_42) or (k141_12_20 and k141_41_47) or (k141_41_47 and k141_8_42)

15. Methionine oxidation 2 (spontaneous)
   Hydrogen peroxide + L-Methionine -> H2O + L-methionine-R-sulfoxide  (cytosol)
   Genes: none (spontaneous)

16. L-methionine-R-sulfoxide reductase, EC 1.8.4.14
   L-methionine-R-sulfoxide + Reduced thioredoxin -> H2O + L-Methionine + Oxidized thioredoxin  (cytosol)
   Genes: k141_101_120 or k141_8_42 or (k141_101_120 and k141_12_20) or (k141_101_120 and k141_8_42) or (k141_12_20 and k141_41_47) or (k141_41_47 and k141_8_42)

17. MS_1
   L-Homocysteine + 5 Methyltetrahydropteroyltri L glutamate C25H36N8O12 <-> Tetrahydropteroyltri L glutamate C24H34N8O12 + L-Methionine  (cytosol)
   Genes: k141_98_347

18. O acetylhomoserine  thiol  lyase, EC 2.5.1.49
   O Acetyl L homoserine + Hydrogen sulfide -> Acetate + H+ + L-Homocysteine  (cytosol)
   Genes: k141_101_15 or k141_131_4

19. Homocysteine S-methyltransferase, EC 2.1.1.10
   S-Adenosyl-L-methionine + L-Homocysteine -> S-Adenosyl-L-homocysteine + H+ + L-Methionine  (cytosol)
   Genes: k141_41_5 or k141_65_113

20. Methionine synthase, EC 2.1.1.13
   5-Methyltetrahydrofolate + L-Homocysteine -> H+ + L-Methionine + 5,6,7,8-Tetrahydrofolate  (cytosol)
   Genes: k141_41_5

21. O succinylhomoserine lyase  H2S, EC 2.5.1.-, 2.5.1.48
   Hydrogen sulfide + O-Succinyl-L-homoserine <-> L-Homocysteine + Succinate + H+  (cytosol)
   Genes: k141_101_15 or k141_131_4

22. O-succinylhomoserine lyase (H2S), EC 2.5.1.-, 2.5.1.48
   Hydrogen sulfide + O-Succinyl-L-homoserine <-> H+ + L-Homocysteine + Succinate  (cytosol)
   Genes: k141_101_15 or k141_131_4

23. Cystathionine b-lyase, EC 4.4.1.8
   L-Cystathionine + H2O -> L-Homocysteine + Ammonium + Pyruvate  (cytosol)
   Genes: k141_101_15 or k141_104_28 or k141_50_16 or k141_61_46

24. O-succinylhomoserine lyase (L-cysteine), EC 2.5.1.48
   L-Cysteine + O-Succinyl-L-homoserine -> L-Cystathionine + H+ + Succinate  (cytosol)
   Genes: k141_101_15 or k141_104_28 or k141_131_4

25. Homoserine O trans acetylase, EC 2.3.1.31
   Acetyl-CoA + L-Homoserine -> O Acetyl L homoserine + CoA  (cytosol)
   Genes: k141_101_15 or k141_72_4

26. Homoserine O-succinyltransferase, EC 2.3.1.46
   L-Homoserine + Succinyl-CoA -> CoA + O-Succinyl-L-homoserine  (cytosol)
   Genes: k141_72_4

27. O succinylhomoserine lyase  elimination   reversible, EC 2.5.1.48, 4.2.99.9
   H2O + O-Succinyl-L-homoserine -> 2-Oxobutanoate + H+ + Ammonium + Succinate  (cytosol)
   Genes: k141_131_4

Genes: k141_65_118, k141_8_405, k141_101_15, k141_131_4, k141_99_9, k141_72_6, k141_95_110, k141_104_28, k141_50_16, k141_61_46, k141_8_120, k141_41_5, k141_65_113, k141_72_4, k141_119_117, k141_130_16, k141_101_120, k141_8_42, k141_12_20, k141_41_47, k141_98_347

Subsystem: Methionine Metabolism